AOryzifermentans (Anna-cell/mimeco): ethanol degradation I
Organism: an organism or community that the file does not name
19 reactions and 4 genes.

1. Ethanol:NAD+ oxidoreductase, EC 1.1.1.1
   NAD + Ethanol <-> H+ + NADH + Acetaldehyde  (cytosol)
   Genes: WP_063353251.1 or WP_063354032.1 or WP_089179076.1

2. acetaldehyde:NAD+ oxidoreductase (CoA-acetylating), EC 1.2.1.10
   NAD + CoA + Acetaldehyde <-> H+ + NADH + Acetyl-CoA  (cytosol)

3. Glycerol:NAD+ oxidoreductase, EC 1.1.1.1
   NAD + Glycerol <-> H+ + NADH + D-Glyceraldehyde  (cytosol)
   Genes: WP_063353251.1 or WP_063354032.1 or WP_089178726.1 or WP_089179076.1

4. butanal:NAD+ oxidoreductase (CoA-acylating), EC 1.2.1.10
   NAD + CoA + Butanal <-> H+ + NADH + Butyryl-CoA  (cytosol)

5. Retinol:NAD+ oxidoreductase, EC 1.1.1.1
   NAD + Retinol <-> H+ + NADH + Retinal  (cytosol)
   Genes: WP_063353251.1 or WP_063354032.1 or WP_089179076.1

6. Propane-1,3-diol:NAD+ 1-oxidoreductase, EC 1.1.1.1
   H+ + NADH + Propanal <-> NAD + Optal  (cytosol)
   Genes: WP_063353251.1 or WP_063354032.1 or WP_089179076.1

7. Phenylethylalcohol:NAD+ oxidoreductase, EC 1.1.1.1
   NAD + 2-phenylethanol <-> H+ + NADH + alpha-Tolualdehyde  (cytosol)
   Genes: WP_063353251.1 or WP_063354032.1

8. 4-Hydroxyphenylethanol:NAD+ oxidoreductase, EC 1.1.1.1
   NAD + Tyrosol <-> H+ + NADH + 4-Hydroxyphenylacetaldehyde  (cytosol)
   Genes: WP_063353251.1 or WP_063354032.1

9. rxn03282, EC 1.1.1.1
   NAD + 5beta-Cholestane-3alpha,7alpha,26-triol <-> H+ + NADH + 3alpha,7alpha-Dihydroxy-5beta-cholestan-26-al  (cytosol)
   Genes: WP_063353251.1 or WP_063354032.1 or WP_089179076.1

10. 3,4-Dihydroxyphenylethyleneglycol:NAD+ oxidoreductase, EC 1.1.1.1
   NAD + 3,4-Dihydroxyphenylethyleneglycol <-> H+ + NADH + 3,4-Dihydroxymandelaldehyde  (cytosol)
   Genes: WP_063353251.1 or WP_063354032.1 or WP_089179076.1

11. 3-Methylbutanol:NAD(P) oxidoreductase, EC 1.1.1.1
   NAD + Isoamyl alcohol <-> H+ + NADH + 3-Methylbutanal  (cytosol)
   Genes: WP_063353251.1 or WP_063354032.1 or WP_089179076.1

12. 1-hydroxymethylnaphthalene:NAD+ oxidoreductase, EC 1.1.1.1
   NAD + 1-Naphthalenemethanol <-> H+ + NADH + 1-Naphthaldehyde  (cytosol)
   Genes: WP_063353251.1 or WP_063354032.1 or WP_089179076.1

13. (2-naphthyl)methanol:NAD+ oxidoreductase, EC 1.1.1.1
   NAD + (2-Naphthyl)methanol <-> H+ + NADH + 2-Naphthaldehyde  (cytosol)
   Genes: WP_063353251.1 or WP_063354032.1 or WP_089179076.1

14. Trichloroethanol:NAD+ oxidoreductase, EC 1.1.1.1
   H+ + NADH + Chloral hydrate -> H2O + NAD + Trichloroethanol  (cytosol)
   Genes: WP_063353251.1 or WP_063354032.1 or WP_089179076.1

15. alcophosphamide:NAD+ oxidoreductase, EC 1.1.1.1
   H+ + NADH + Aldophosphamide <-> NAD + Alcophosphamide  (cytosol)
   Genes: WP_063353251.1 or WP_063354032.1 or WP_089179076.1

16. 2-phenyl-1,3-propanediol monocarbamate:NAD+ oxidoreductase, EC 1.1.1.1
   NAD + 2-Phenyl-1,3-propanediol monocarbamate <-> H+ + NADH + 3-Carbamoyl-2-phenylpropionaldehyde  (cytosol)
   Genes: WP_063353251.1 or WP_063354032.1 or WP_089179076.1

17. 4-hydroxy-5-phenyltetrahydro-1,3-oxazin-2-one:NAD+ oxidoreductase, EC 1.1.1.1
   NAD + 4-Hydroxy-5-phenyltetrahydro-1,3-oxazin-2-one <-> H+ + NADH + 5-Phenyl-1,3-oxazinane-2,4-dione  (cytosol)
   Genes: WP_063353251.1 or WP_063354032.1 or WP_089179076.1

18. trans-3-Chloro-2-propene-1-ol:NAD+ oxidoreductase, EC 1.1.1.1
   NAD + trans-3-Chloro-2-propene-1-ol <-> H+ + NADH + 3-Chloroallyl aldehyde  (cytosol)
   Genes: WP_063353251.1 or WP_063354032.1 or WP_089179076.1

19. cis-3-Chloro-2-propene-1-ol:NAD+ oxidoreductase, EC 1.1.1.1
   NAD + cis-3-Chloro-2-propene-1-ol <-> H+ + NADH + cis-3-Chloroallyl aldehyde  (cytosol)
   Genes: WP_063353251.1 or WP_063354032.1 or WP_089179076.1